Butanoate metabolism in Clostridioides difficile M68
Subsystem of 699037.5 (emmamglass/PATHGENN), a genome-scale metabolic model of Clostridioides difficile M68. It holds 8 reactions and 19 genes.
The model file names no subsystems; reactions are grouped by the subsystem or pathway that their identifiers have in BiGG, VMH, KEGG or MetaCyc, so a group may be only a fragment of its pathway.
The model names genes by KEGG entries, such as pdc:CDIF630_03250. These are probably homologs, not this organism's own genes.

reaction | equation | compartment | EC | gene rule | PMID
rxn34627_c: butanal dehydrogenase | Butanal + NAD + CoA <=> NADH + H+ + Butyryl-CoA | cytosol | 1.2.1.10, 1.2.1.57, 1.2.1.87 | pdc:CDIF630_03250 or cdf:CD630_03340 or cdc:CD196_1792 | -
rxn00875_c: Butanoyl-CoA:acetate CoA-transferase | Butyryl-CoA + Acetate <=> Butyrate + Acetyl-CoA | cytosol | 2.8.3.8 | cdf:CD630_26780 or cdc:CD196_2518 | -
rxn25216_c: RXN-8889 | 4-Hydroxybutanoate + Acetyl-CoA <=> 4-Hydroxybutyryl-CoA + Acetate | cytosol | 2.8.3.- | ctyk:CTK_C07660 or cdf:CD630_23390 or med:MELS_0437 | -
rxn01236_c: Atp:Butanoate 1-Phosphotransferase | ATP + Butyrate <=> ADP + Butanoylphosphate | cytosol | 2.7.2.7 | cdf:CD630_24260 or cdf:CD630_23790 or cdf:CD630_01130 | -
rxn00871_c: Butanoyl-Coa:Phosphate Butanoyltransferase | Phosphate + Butyryl-CoA <=> Butanoylphosphate + CoA | cytosol | 2.3.1.19 | cdf:CD630_07150 or ddf:DEFDS_1240 or cdf:CD630_24250 or cdf:CD630_01120 or cni:Calni_0776 | -
rxn16140_c: Succinate-Semialdehyde:Nadp+ Oxidoreductase (Coa-Acylating) | NADPH + H+ + Succinyl-CoA <=> NADP + CoA + 4-Oxobutanoate | cytosol | 1.2.1.76 | cdf:CD630_23420 | -
rxn38972_c: 4-Hydroxybutanoate:NAD+ oxidoreductase | 4-Oxobutanoate + NADH + H+ <=> NAD + 4-Hydroxybutanoate | cytosol | 1.1.1.61, 1.2.1.16 | cdc:CD196_2181 | -
rxn02171_c: Vinylacetyl-CoA delta3-delta2-isomerase | 3-Butenoyl-CoA <=> Crotonyl-CoA | cytosol | 5.3.3.3 | cdf:CD630_23410 | -

Genes: cdf:CD630_26780, cdc:CD196_2518, ctyk:CTK_C07660, cdf:CD630_23390, med:MELS_0437, cdc:CD196_2181, cdf:CD630_07150, ddf:DEFDS_1240, cdf:CD630_24250, cdf:CD630_01120, cni:Calni_0776, cdf:CD630_24260, cdf:CD630_23790, cdf:CD630_01130, pdc:CDIF630_03250, cdf:CD630_03340, cdc:CD196_1792, cdf:CD630_23420, cdf:CD630_23410